# Selenocompound metabolism - Helicobacter pylori HPAG1
KEGG pathway hpa00450
Organism: Helicobacter pylori HPAG1 (Prokaryotes > Bacteria > Campylobacterota > Helicobacter)
Genes are placed on KEGG's reference pathway by orthology. The organism may not use every step.
Class: Metabolism > Metabolism of other amino acids

Reactions
  L-Seryl-tRNA(Sec) + Selenophosphoric acid => L-Selenocysteinyl-tRNA(Sec). L-Seryl-tRNA(Sec) + Selenophosphoric acid <=> L-Selenocysteinyl-tRNA(Sec) + Orthophosphate (R08219, EC 2.9.1.1). Catalysed by L-seryl-tRNA(Ser) seleniumtransferase: HPAG1_1399.
  L-Selenocystathionine => Selenohomocysteine. L-Selenocystathionine + H2O <=> Selenohomocysteine + Ammonia + Pyruvate (R04941, EC 4.4.1.13). Catalysed by cysteine-S-conjugate beta-lyase: HPAG1_0106.
  L-Selenomethionine => Selenomethionyl-tRNA(Met). ATP + L-Selenomethionine + tRNA(Met) <=> AMP + Diphosphate + Selenomethionyl-tRNA(Met) (R04773, EC 6.1.1.10). Catalysed by methionyl-tRNA synthetase: HPAG1_0977.
  Selenite => Hydrogen selenide. Hydrogen selenide + 3 NADP+ + 3 H2O <=> Selenite + 3 NADPH + 5 H+ (R03596, EC 1.8.1.9). Catalysed by thioredoxin reductase (NADPH): HPAG1_1103, HPAG1_0811.
  Methylselenic acid => Methaneselenol. 2 NADPH + 2 H+ + Methylselenic acid <=> 2 NADP+ + 2 H2O + Methaneselenol (R09372, EC 1.8.1.9). Catalysed by thioredoxin reductase (NADPH): HPAG1_1103, HPAG1_0811.
